AGORA2 Helicobacter pylori PeCan18: Tryptophan metabolism
Organism: Helicobacter pylori PeCan18
13 reactions and 20 genes.
Reactions are grouped by the subsystem they have in other AGORA2 strains.

- 2 Acetyl-CoA ⇌ Acetoacetyl-CoA + CoA in the cytoplasm. Acetyl Coenzyme A C-Acetyltransferase (EC 2.3.1.9), encoded by HPPC18_RS03360 or WP_001006937.1 or HPPC18_RS03360. Rhea 21039; KEGG R00238; MetaNetX MNXR95194.
- 2-aminomuconate(2-) + H2O + H+ + NADPH → 2-oxoadipate(2-) + NADP+ + Ammonium in the cytoplasm. 2-Aminomuconate Reductase (EC 1.5.1.-), encoded by WP_001169377.1. KEGG R01938; MetaNetX MNXR95807.
- chorismate + L-glutamine → anthranilate + L-glutamate + H+ + Pyruvate in the cytoplasm. anthranilate synthase (EC 4.1.3.27), encoded by 1163742.3.1312_2.peg or 1163742.3.1313_1.peg. MetaNetX MNXR32743.
- anthranilate + 5-Phospho-alpha-D-ribose 1-diphosphate → Diphosphate + N-(5-Phospho-D-ribosyl)anthranilate in the cytoplasm. anthranilate phosphoribosyltransferase (EC 2.4.2.18), encoded by 1163742.3.1311_5.peg. MetaNetX MNXR68365.
- N-(5-Phospho-D-ribosyl)anthranilate ⇌ 1-(2-Carboxyphenylamino)-1-deoxy-D-ribulose 5-phosphate in the cytoplasm. phosphoribosylanthranilate isomerase (EC 5.3.1.24), encoded by 1163742.3.1310_9_6.peg. MetaNetX MNXR4422.
- 1-(2-Carboxyphenylamino)-1-deoxy-D-ribulose 5-phosphate + H+ → C-(3-Indolyl)-glycerol 3-phosphate + CO2 + H2O in the cytoplasm. indole-3-glycerol-phosphate synthase (EC 4.1.1.48), encoded by 1163742.3.1310_9_6.peg. MetaNetX MNXR3091.
- C-(3-Indolyl)-glycerol 3-phosphate + L-serine → Glyceraldehyde 3-phosphate + H2O + L-tryptophan in the cytoplasm. tryptophan synthase (indoleglycerol phosphate) (EC 4.2.1.20), encoded by 1163742.3.1308_10.peg or 1163742.3.1309_11.peg. MetaNetX MNXR7565.
- C-(3-Indolyl)-glycerol 3-phosphate ⇌ Glyceraldehyde 3-phosphate + Indole in the cytoplasm. (1S,2R)-1-C-(indol-3-yl)glycerol 3-phosphate (EC 4.2.1.20), encoded by (HPPC18_RS06355 and HPPC18_RS06360) or HPPC18_RS00820. MetaNetX MNXR9546.
- Indole + L-serine → H2O + L-tryptophan in the cytoplasm. tryptophan synthase (indole) (EC 4.2.1.122, 4.2.1.20), encoded by (HPPC18_RS06355 and HPPC18_RS06360) or HPPC18_RS00820.
- chorismate + Ammonium → anthranilate + H2O + H+ + Pyruvate in the cytoplasm. anthranilate synthase 2 (EC 4.1.3.27), encoded by HPPC18_RS06375 and HPPC18_RS06380. MetaNetX MNXR81688.
- 5-(beta-Formylethyl)-4,6-dihydroxypicolinate + H2O + NADP+ ⇌ 5-(beta-Carboxyethyl)-4,6-dihydroxypicolinate + 2 H+ + NADPH in the cytoplasm. 5-(2-Formylethyl)-4,6-dihydroxypicolinate: NADP+ Oxidoreductase, encoded by HPPC18_RS05855 or WP_000860968.1.
- 5-(beta-Formylethyl)-4,6-dihydroxypicolinate + H2O + NAD+ ⇌ 5-(beta-Carboxyethyl)-4,6-dihydroxypicolinate + 2 H+ + NADH in the cytoplasm. 5-(2-Formylethyl)-4,6-dihydroxypicolinate: NAD+ Oxidoreductase, encoded by HPPC18_RS05855 or WP_000860968.1.
- 2 3-hydroxyanthranilate + 4 O2 → Cinnavalininate + 2 Hydrogen peroxide + 4 H+ + 2 superoxide in the cytoplasm. Catalase (EC 1.11.1.6), encoded by WP_000719585.1 or WP_000247344.1 or HPPC18_RS04230 or HPPC18_RS02295. KEGG R02670.

Genes: HPPC18_RS03360, WP_001006937.1, WP_001169377.1, 1163742.3.1311_5.peg, 1163742.3.1312_2.peg, 1163742.3.1313_1.peg, HPPC18_RS06375, HPPC18_RS06380, HPPC18_RS05855, WP_000860968.1, WP_000719585.1, WP_000247344.1, HPPC18_RS04230, HPPC18_RS02295, 1163742.3.1310_9_6.peg, 1163742.3.1308_10.peg, 1163742.3.1309_11.peg, HPPC18_RS06355, HPPC18_RS06360, HPPC18_RS00820